Pathway: Biotin metabolism - Listeria monocytogenes CFSAN006122
KEGG pathway lmv00780
Organism: Listeria monocytogenes CFSAN006122 (Prokaryotes > Bacteria > Bacilli > Listeria)
Derived from the reference map by orthology, which does not show that the pathway is active here.
Class: Metabolism > Metabolism of cofactors and vitamins

Pimeloyl-ACP biosynthesis, BioC-BioH pathway, malonyl-ACP => pimeloyl-ACP (module M00572, partly present)
1) Malonyl-[acyl-carrier protein] => Malonyl-[acp] methyl ester. Reaction R09543. No gene is listed for this step.
2) Malonyl-[acp] methyl ester => 3-Ketoglutaryl-[acp] methyl ester. Malonyl-[acp] methyl ester + Malonyl-[acyl-carrier protein] <=> 3-Ketoglutaryl-[acp] methyl ester + CO2 + Acyl-carrier protein (R10115, EC 2.3.1.179). Catalysed by 3-oxoacyl-[acyl-carrier-protein] synthase II: fabF (Y193_04480).
3) 3-Ketoglutaryl-[acp] methyl ester => 3-Hydroxyglutaryl-[acp] methyl ester. 3-Ketoglutaryl-[acp] methyl ester + NADPH + H+ <=> 3-Hydroxyglutaryl-[acp] methyl ester + NADP+ (R10116, EC 1.1.1.100). Catalysed by 3-oxoacyl-[acyl-carrier protein] reductase: Y193_01510, fabG (Y193_06530), Y193_08735.
4) 3-Hydroxyglutaryl-[acp] methyl ester => Enoylglutaryl-[acp] methyl ester. 3-Hydroxyglutaryl-[acp] methyl ester <=> Enoylglutaryl-[acp] methyl ester + H2O (R10117, EC 4.2.1.59). Catalysed by 3-hydroxyacyl-[acyl-carrier-protein] dehydratase: fabZ (Y193_03090).
5) Enoylglutaryl-[acp] methyl ester => Glutaryl-[acp] methyl ester. Enoylglutaryl-[acp] methyl ester + NADPH + H+ <=> Glutaryl-[acp] methyl ester + NADP+ (R10118, EC 1.3.1.10). Catalysed by enoyl-[acyl-carrier protein] reductase I: fabI (Y193_10900).
6) Glutaryl-[acp] methyl ester => 3-Ketopimeloyl-[acp] methyl ester. Glutaryl-[acp] methyl ester + Malonyl-[acyl-carrier protein] <=> 3-Ketopimeloyl-[acp] methyl ester + CO2 + Acyl-carrier protein (R10119, EC 2.3.1.179). Catalysed by 3-oxoacyl-[acyl-carrier-protein] synthase II: fabF.
7) 3-Ketopimeloyl-[acp] methyl ester => 3-Hydroxypimeloyl-[acp] methyl ester. 3-Ketopimeloyl-[acp] methyl ester + NADPH + H+ <=> 3-Hydroxypimeloyl-[acp] methyl ester + NADP+ (R10120, EC 1.1.1.100). Catalysed by 3-oxoacyl-[acyl-carrier protein] reductase: Y193_01510, fabG, Y193_08735.
8) 3-Hydroxypimeloyl-[acp] methyl ester => Enoylpimeloyl-[acp] methyl ester. 3-Hydroxypimeloyl-[acp] methyl ester <=> Enoylpimeloyl-[acp] methyl ester + H2O (R10121, EC 4.2.1.59). Catalysed by 3-hydroxyacyl-[acyl-carrier-protein] dehydratase: fabZ.
9) Enoylpimeloyl-[acp] methyl ester => Pimeloyl-[acyl-carrier protein] methyl ester. Enoylpimeloyl-[acp] methyl ester + NADPH + H+ <=> Pimeloyl-[acyl-carrier protein] methyl ester + NADP+ (R10122, EC 1.3.1.10). Catalysed by enoyl-[acyl-carrier protein] reductase I: fabI.
10) Pimeloyl-[acyl-carrier protein] methyl ester => Pimeloyl-[acyl-carrier protein]. Reaction R09725. No gene is listed for this step.

Further reactions
- Biotin => Biotinyl-5'-AMP. ATP + Biotin <=> Diphosphate + Biotinyl-5'-AMP (R01074, EC 6.3.4.15). Catalysed by BirA family transcriptional regulator, biotin operon repressor / biotin---[acetyl-CoA-carboxylase] ligase: Y193_06035.
- Biotinyl-5'-AMP => Holo-[carboxylase]. Biotinyl-5'-AMP + Apo-[carboxylase] <=> AMP + Holo-[carboxylase] (R05145, EC 6.3.4.15). Catalysed by BirA family transcriptional regulator, biotin operon repressor / biotin---[acetyl-CoA-carboxylase] ligase: Y193_06035.
